adenine and adenosine salvage V in an organism or community that the file does not name
Subsystem of Rectum.out.p_ctg.gfa.seq.fa.len.circular.fa.121 (ParkinsonLab/ChickenGIT_modeling), a genome-scale metabolic model of an organism or community that the file does not name. It holds 11 reactions and 1 gene.

1. Adenosine:phosphate alpha-D-ribosyltransferase (rxn01138_c0), EC 2.4.2.1
   Phosphate + Adenosine <=> Ribose 1-phosphate + Adenine  (cytosol)
   Genes: Rectum_out_p_ctg_gfa_seq_fa_len_circular_777183_777887

2. Deoxyadenosine:orthophosphate ribosyltransferase (rxn01859_c0), EC 2.4.2.1
   Phosphate + Deoxyadenosine <=> Adenine + deoxyribose-1-phosphate  (cytosol)
   Genes: Rectum_out_p_ctg_gfa_seq_fa_len_circular_777183_777887

3. Deoxyguanosine:orthophosphate ribosyltransferase (rxn01446_c0), EC 2.4.2.1
   Phosphate + Deoxyguanosine <=> Guanine + deoxyribose-1-phosphate  (cytosol)
   Genes: Rectum_out_p_ctg_gfa_seq_fa_len_circular_777183_777887

4. guanosine:phosphate alpha-D-ribosyltransferase (rxn01548_c0), EC 2.4.2.1
   Phosphate + Guanosine <=> Ribose 1-phosphate + Guanine  (cytosol)
   Genes: Rectum_out_p_ctg_gfa_seq_fa_len_circular_777183_777887

5. inosine:phosphate alpha-D-ribosyltransferase (rxn01358_c0), EC 2.4.2.1
   Phosphate + Inosine <=> Ribose 1-phosphate + HYXN  (cytosol)
   Genes: Rectum_out_p_ctg_gfa_seq_fa_len_circular_777183_777887

6. Deoxyinosine:orthophosphate ribosyltransferase (rxn01985_c0), EC 2.4.2.1
   Phosphate + Deoxyinosine <=> HYXN + deoxyribose-1-phosphate  (cytosol)
   Genes: Rectum_out_p_ctg_gfa_seq_fa_len_circular_777183_777887

7. deoxyuridine:orthophosphate 2-deoxy-D-ribosyltransferase (rxn01799_c0), EC 2.4.2.1
   Phosphate + Deoxyuridine <=> Uracil + deoxyribose-1-phosphate  (cytosol)
   Genes: Rectum_out_p_ctg_gfa_seq_fa_len_circular_777183_777887

8. purine-nucleoside:phosphate ribosyltransferase (rxn01684_c0), EC 2.4.2.1
   Phosphate + Nebularine <=> Ribose 1-phosphate + Purine  (cytosol)
   Genes: Rectum_out_p_ctg_gfa_seq_fa_len_circular_777183_777887

9. N-Ribosylnicotinamide:orthophosphate ribosyltransferase (rxn01646_c0), EC 2.4.2.1
   Phosphate + N-Ribosylnicotinamide => H+ + Ribose 1-phosphate + Nicotinamide  (cytosol)
   Genes: Rectum_out_p_ctg_gfa_seq_fa_len_circular_777183_777887

10. Nicotinate D-ribonucleoside:orthophosphate ribosyltransferase (rxn01647_c0), EC 2.4.2.1
   Phosphate + Nicotinate D-ribonucleoside => H+ + Ribose 1-phosphate + Niacin  (cytosol)
   Genes: Rectum_out_p_ctg_gfa_seq_fa_len_circular_777183_777887

11. Xanthosine:orthophosphate ribosyltransferase (rxn01649_c0), EC 2.4.2.1
   Phosphate + Xanthosine => Ribose 1-phosphate + XAN  (cytosol)
   Genes: Rectum_out_p_ctg_gfa_seq_fa_len_circular_777183_777887